Path2Models BMID000000141226: Ascorbate and aldarate metabolism
Organism: Desulfovibrio aespoeensis (strain ATCC 700646 / DSM 10631 / Aspo-2)
4 reactions and 4 genes.
The model assigns no subsystems; reactions are grouped by the KEGG pathway of their KEGG reaction, so a group may be only a fragment of its pathway. Arrows are two-way because the pipeline did not curate directions.

1. UDP-glucose:NAD+ 6-oxidoreductase (MNXR24865_i), EC 1.1.1.22
   H2O + UDP-D-glucose(2-) + 2 NAD(+) ⇌ 3 H(+) + 2 NADH(2-) + UDP-alpha-D-glucuronate(3-)  (intracellular)
   Genes: Daes_1737 or MetaCyc_GH9Z_1769_MONOMER

2. R03277 (MNXR6097_i), EC 4.1.2.20
   pyruvate + 2-hydroxy-3-oxopropanoate ⇌ 2-dehydro-3-deoxy-D-glucarate(2-)  (intracellular)
   Genes: Daes_0101

3. 5-Dehydro-4-deoxy-D-glucarate tartronate-semialdehyde-lyase (MNXR2674_i), EC 4.1.2.20
   pyruvate + 2-hydroxy-3-oxopropanoate ⇌ 5-dehydro-4-deoxy-D-glucarate(2-)  (intracellular)
   Genes: Daes_0101

4. galactarate hydro-lyase (5-dehydro-4-deoxy-D-glucarate-forming) (MNXR2498_i), EC 4.2.1.42
   H2O + 5-dehydro-4-deoxy-D-glucarate(2-) ⇌ D-galactarate  (intracellular)
   Genes: MetaCyc_GH9Z_401_MONOMER

Genes: Daes_1737, MetaCyc_GH9Z_1769_MONOMER, Daes_0101, MetaCyc_GH9Z_401_MONOMER